Reactions with no subsystem in Ralstonia pseudosolanacearum GMI1000 (part 1 of 3)
Subsystem of Ralstonia solanacearum GMI1000 (ModelSEED/ProjectNotebooks), a genome-scale metabolic model of Ralstonia pseudosolanacearum GMI1000. It holds 407 reactions and 251 genes.

1. Cystathionine L-homocysteine-lyase (deaminating) (rxn00950), EC 4.4.1.8
   Cystathionine + H2O => NH3 + Pyruvate + Homocysteine  (cytosol)
   Genes: peg_1639

2. D-Amino acid dehydrogenase (rxn08291), EC 1.4.99.1
   FAD + H2O + D-Alanine <=> NH3 + FADH2 + Pyruvate  (cytosol)
   Genes: peg_507 or peg_926

3. 2-Acetolactate pyruvate-lyase (carboxylating) (rxn02185), EC 2.2.1.6
   ALCTT + TPP <=> 2-Hydroxyethyl-ThPP + Pyruvate  (cytosol)
   Genes: peg_2077 and peg_2076

4. (S)-2-Aceto-2-hydroxybutanoate pyruvate-lyase (carboxylating) (rxn03194), EC 2.2.1.6
   2-Hydroxyethyl-ThPP + 2-Oxobutyrate <=> 2-Aceto-2-hydroxybutanoate + TPP  (cytosol)
   Genes: peg_2077 and peg_2076

5. Biomass (bio00019)
   3.39167e-06 2-Demethylmenaquinone 8 + 5.69995e-06 Stearoylcardiolipin (B. subtilis) + 1.50789e-06 Calomide + 4.2517e-05 fe3 + 5.20996e-06 5-Methyltetrahydrofolate + 1.11259e-05 Dianteisoheptadecanoylphosphatidylglycerol + 3.15338e-05 Peptidoglycan polymer (n subunits) + 5.92698e-06 Isoheptadecanoylcardiolipin (B. subtilis) + 6.66933e-06 ACP + 4.57875e-06 GTP + 5.0551e-06 10-Formyltetrahydrofolate + 3.663e-05 Zn2+ + 6.80272e-05 Cl- + 3.27955e-06 Ubiquinone-8 + 1.0725e-05 Phosphatidylglycerol dioctadecanoyl + 40 H2O + 4.329e-05 Mn2+ + 3.32535e-06 Menaquinone 8 + 1.60875e-05 Spermidine + 6.76407e-05 Bactoprenyl diphosphate + 1.15902e-05 Dianteisoheptadecanoylphosphatidylethanolamine + 6.88137e-06 AMP + 5.37461e-06 Tetrahydrofolate + 1.11557e-05 phosphatidylethanolamine dioctadecanoyl + 1.35281e-05 PPi + 5.39898e-06 GDP + 5.93754e-06 CDP + 9.67867e-06 Pyridoxal phosphate + 4.2517e-05 Fe2+ + 2.48016e-05 Sulfate + 0.05 mRNA + 40 ATP + 3.21316e-06 NADP + 7.39426e-06 CMP + 0.5 Protein + 0.025 DNA + 3.11643e-06 CoA + 5.95238e-05 Ca2+ + 6.57722e-06 GMP + 3.5966e-06 NAD + 3.04081e-06 FAD + 1.15902e-05 Diisoheptadecanoylphosphatidylethanolamine + 5.62873e-06 TPP + 6.33232e-06 Riboflavin + 4.96032e-06 CTP + 9.92063e-05 Mg + 4.03551e-05 Co2+ + 5.9673e-06 S-Adenosyl-L-methionine + 1.11259e-05 Diisoheptadecanoylphosphatidylglycerol + 3.77929e-05 Cu2+ + 5.92698e-06 Anteisoheptadecanoylcardiolipin (B. subtilis) + 1.49844e-05 core oligosaccharide lipid A + 6.10501e-05 K+ => 40 ADP + Biomass + 40 Phosphate + 40 H+ + 1.50789e-06 Cobinamide + 6.66933e-06 apo-ACP + 3.15338e-05 Peptidoglycan polymer (n-1 subunits) + 1.50789e-06 Dimethylbenzimidazole  (cytosol)
   Genes: BOF

6. Peptidoglycan subunit synthesis (rxn10199)
   Undecaprenyl-diphospho-N-acetylmuramoyl--N-acetylglucosamine-L-ala-D-glu-meso-2-6-diaminopimeloyl-D-ala-D-ala + Peptidoglycan polymer (n-1 subunits) <=> Peptidoglycan polymer (n subunits) + Bactoprenyl diphosphate  (cytosol)
   Genes: peg_2976

7. 4-amino-5-hydroxymethyl-2-methylpyrimidine synthetase (rxn09997)
   AIR + H2O <=> Phosphate + Glycolaldehyde + 2 H+ + 0.5 O2 + Toxopyrimidine  (cytosol)
   Genes: peg_113

8. citrate hydro-lyase (rxn00973), EC 4.2.1.3
   Citrate <=> Isocitrate  (cytosol)
   Genes: peg_3770 or peg_2003 or peg_3772

9. Glycolate oxidase (rxn08655)
   Ubiquinone-8 + Glycolate <=> Ubiquinol-8 + Glyoxalate  (cytosol)
   Genes: peg_2668 and peg_2667 and peg_2666

10. aldehyde dehydrogenase (glyoxylate, NAD) (rxn05734)
   NAD + H2O + Glyoxalate <=> NADH + 2 H+ + Oxalate  (cytosol)
   Genes: peg_2110 or peg_2350 or peg_3128

11. D-Glucose-6-phosphate ketol-isomerase (rxn00558), EC 5.3.1.9
   D-glucose-6-phosphate <=> D-fructose-6-phosphate  (cytosol)
   Genes: peg_1719

12. diacylglycerol kinase (n-C16:1) (rxn08298), EC 2.7.1.107
   1,2-Diacyl-sn-glycerol dihexadec-9-enoyl + ATP <=> ADP + 1,2-dihexadec-9-enoyl-sn-glycerol 3-phosphate  (cytosol)
   Genes: peg_2085

13. CDP-diacylglycerol synthetase (n-C16:1) (rxn08310), EC 2.7.7.41
   1,2-dihexadec-9-enoyl-sn-glycerol 3-phosphate + CTP <=> CDP-1,2-dihexadec-9-enoylglycerol + PPi  (cytosol)
   Genes: peg_1409

14. Phosphatidylglycerol synthase (n-C16:1) (rxn09112), EC 2.7.8.5
   Glycerol-3-phosphate + CDP-1,2-dihexadec-9-enoylglycerol <=> CMP + Phosphatidylglycerophosphate dihexadec-9-enoyl  (cytosol)
   Genes: peg_1072

15. phosphatidylglycerol phosphate phosphatase (n-C16:1) (rxn09105), EC 3.1.3.27
   H2O + Phosphatidylglycerophosphate dihexadec-9-enoyl => Phosphate + H+ + Phosphatidylglycerol dihexadec-9-enoyl  (cytosol)
   Genes: peg_2769

16. Phosphatidylserine syntase (n-C16:1) (rxn09209), EC 2.7.8.8
   CDP-1,2-dihexadec-9-enoylglycerol + L-Serine => H+ + phosphatidylserine dihexadec-9-enoyl + CMP  (cytosol)
   Genes: peg_2073

17. Phosphatidylserine decarboxylase (n-C16:1) (rxn09201), EC 4.1.1.65
   2 H+ + phosphatidylserine dihexadec-9-enoyl <=> CO2 + phosphatidylethanolamine dihexadec-9enoyl  (cytosol)
   Genes: peg_2074

18. diacylglycerol kinase (n-C16:0) (rxn08297), EC 2.7.1.107
   1,2-Diacyl-sn-glycerol dihexadecanoyl + ATP <=> ADP + 1,2-dihexadecanoyl-sn-glycerol 3-phosphate  (cytosol)
   Genes: peg_2085

19. CDP-diacylglycerol synthetase (n-C16:0) (rxn08309), EC 2.7.7.41
   CTP + 1,2-dihexadecanoyl-sn-glycerol 3-phosphate <=> CDP-1,2-dihexadecanoylglycerol + PPi  (cytosol)
   Genes: peg_1409

20. Phosphatidylglycerol synthase (n-C16:0) (rxn09111), EC 2.7.8.5
   Glycerol-3-phosphate + CDP-1,2-dihexadecanoylglycerol <=> Phosphatidylglycerophosphate dihexadecanoyl + CMP  (cytosol)
   Genes: peg_1072

21. phosphatidylglycerol phosphate phosphatase (n-C16:0) (rxn09104), EC 3.1.3.27
   Phosphatidylglycerophosphate dihexadecanoyl + H2O => Phosphate + H+ + Phosphatidylglycerol dihexadecanoyl  (cytosol)
   Genes: peg_2769

22. palmitoyl-cardiolipin synthase (rxn10334)
   2 Phosphatidylglycerol dihexadecanoyl <=> Glycerol + Palmitoylcardiolipin (B. subtilis)  (cytosol)
   Genes: peg_470 or peg_4651

23. Glycerophosphodiester phosphodiesterase (Glycerophosphoglycerol) (rxn08669), EC 3.1.4.46
   H2O + Glycerophosphoglycerol <=> Glycerol-3-phosphate + Glycerol  (cytosol)
   Genes: peg_1268 or peg_502

24. Phosphatidylglycerol synthase (n-C18:1) (rxn09114), EC 2.7.8.5
   Glycerol-3-phosphate + CDP-1,2-dioctadec-11-enoylglycerol <=> Phosphatidylglycerophosphate dioctadec-11-enoyl + CMP  (cytosol)
   Genes: peg_1072

25. phosphatidylglycerol phosphate phosphatase (n-C18:1) (rxn09107), EC 3.1.3.27
   Phosphatidylglycerophosphate dioctadec-11-enoyl + H2O => Phosphatidylglycerol dioctadec-11-enoyl + Phosphate + H+  (cytosol)
   Genes: peg_2769

26. Phosphatidylglycerol synthase (n-C18:0) (rxn09113), EC 2.7.8.5
   Glycerol-3-phosphate + CDP-1,2-dioctadecanoylglycerol <=> Phosphatidylglycerophosphate dioctadecanoyl + CMP  (cytosol)
   Genes: peg_1072

27. phosphatidylglycerol phosphate phosphatase (n-C18:0) (rxn09106), EC 3.1.3.27
   Phosphatidylglycerophosphate dioctadecanoyl + H2O => Phosphate + H+ + Phosphatidylglycerol dioctadecanoyl  (cytosol)
   Genes: peg_2769

28. stearoyl-cardiolipin synthase (rxn10336)
   2 Phosphatidylglycerol dioctadecanoyl <=> Glycerol + Stearoylcardiolipin (B. subtilis)  (cytosol)
   Genes: peg_470 or peg_4651

29. isohexadecanoyl-cardiolipin synthase (rxn10342)
   2 Diisohexadecanoylphosphatidylglycerol <=> Glycerol + Isohexadecanoylcardiolipin (B. subtilis)  (cytosol)
   Genes: peg_470 or peg_4651

30. anteisopentadecanoyl-cardiolipin synthase (rxn10341)
   2 Dianteisopentadecanoylphosphatidylglycerol <=> Glycerol + Anteisopentadecanoylcardiolipin (B. subtilis)  (cytosol)
   Genes: peg_470 or peg_4651

31. isopentadecanoyl-cardiolipin synthase (rxn10340)
   2 Diisopentadecanoylphosphatidylglycerol <=> Glycerol + Isopentadecanoylcardiolipin (B. subtilis)  (cytosol)
   Genes: peg_470 or peg_4651

32. myristoyl-cardiolipin synthase (rxn10335)
   2 Phosphatidylglycerol ditetradecanoyl <=> Glycerol + Myristoylcardiolipin (B. subtilis)  (cytosol)
   Genes: peg_470 or peg_4651

33. isotetradecanoyl-cardiolipin synthase (rxn10339)
   2 Diisotetradecanoylphosphatidylglycerol <=> Glycerol + Isotetradecanoylcardiolipin (B. subtilis)  (cytosol)
   Genes: peg_470 or peg_4651

34. anteisoheptadecanoyl-cardiolipin synthase (rxn10338)
   2 Dianteisoheptadecanoylphosphatidylglycerol <=> Glycerol + Anteisoheptadecanoylcardiolipin (B. subtilis)  (cytosol)
   Genes: peg_470 or peg_4651

35. isoheptadecanoyl-cardiolipin synthase (rxn10337)
   2 Diisoheptadecanoylphosphatidylglycerol <=> Glycerol + Isoheptadecanoylcardiolipin (B. subtilis)  (cytosol)
   Genes: peg_470 or peg_4651

36. Lysophospholipase L2 (2-acylglycerophosphotidate, n-C18:0) (rxn10371)
   2-octadecanoyl-sn-glycerol 3-phosphate + H2O <=> Glycerol-3-phosphate + ocdca_C18H35O2 + H+  (cytosol)
   Genes: peg_3344

37. Lysophospholipase L1 (2-acylglycerophosphotidate, n-C18:0) (periplasm) (rxn10368)
   1-octadecanoyl-sn-glycerol 3-phosphate + H2O <=> Glycerol-3-phosphate + ocdca_C18H35O2 + H+  (cytosol)
   Genes: peg_3344

38. Phosphatidylglycerol synthase (n-C14:0) (rxn09109), EC 2.7.8.5
   Glycerol-3-phosphate + CDP-1,2-ditetradecanoylglycerol <=> Phosphatidylglycerophosphate ditetradecanoyl + CMP  (cytosol)
   Genes: peg_1072

39. phosphatidylglycerol phosphate phosphatase (n-C14:0) (rxn09102), EC 3.1.3.27
   Phosphatidylglycerophosphate ditetradecanoyl + H2O => Phosphate + H+ + Phosphatidylglycerol ditetradecanoyl  (cytosol)
   Genes: peg_2769

40. Phosphatidylglycerol synthase (n-C12:0) (rxn09108), EC 2.7.8.5
   Glycerol-3-phosphate + CDP-1,2-didodecanoylglycerol <=> Phosphatidylglycerophosphate didodecanoyl + CMP  (cytosol)
   Genes: peg_1072

41. phosphatidylglycerol phosphate phosphatase (n-C14:0) (rxn09101), EC 3.1.3.27
   Phosphatidylglycerophosphate didodecanoyl + H2O => Phosphate + Phosphatidylglycerol didodecanoyl + H+  (cytosol)
   Genes: peg_2769

42. Phosphatidylglycerol synthase (n-C14:1) (rxn09110), EC 2.7.8.5
   Glycerol-3-phosphate + CDP-1,2-ditetradec-7-enoylglycerol <=> Phosphatidylglycerophosphate ditetradec-7-enoyl + CMP  (cytosol)
   Genes: peg_1072

43. phosphatidylglycerol phosphate phosphatase (n-C14:1) (rxn09103), EC 3.1.3.27
   Phosphatidylglycerophosphate ditetradec-7-enoyl + H2O => Phosphate + H+ + Phosphatidylglycerol ditetradec-7-enoyl  (cytosol)
   Genes: peg_2769

44. Lysophospholipase L1 (2-acylglycerophosphotidate, n-C14:0) (periplasm) (rxn08797), EC 3.1.1.5
   1-tetradecanoyl-sn-glycerol 3-phosphate + H2O <=> Glycerol-3-phosphate + H+ + Myristic acid  (cytosol)
   Genes: peg_3344

45. Lysophospholipase L1 (2-acylglycerophosphotidate, n-C12:0) (periplasm) (rxn08796), EC 3.1.1.5
   1-dodecanoyl-sn-glycerol 3-phosphate + H2O <=> Glycerol-3-phosphate + H+ + ddca  (cytosol)
   Genes: peg_3344

46. Lysophospholipase L1 (2-acylglycerophosphotidate, n-C16:0) (periplasm) (rxn08799), EC 3.1.1.5
   1-hexadecanoyl-sn-glycerol 3-phosphate + H2O <=> Glycerol-3-phosphate + H+ + Palmitate  (cytosol)
   Genes: peg_3344

47. glycerol-3-phosphate dehydrogenase (menaquinone-8) (rxn08557), EC 1.1.99.5
   Glycerol-3-phosphate + Menaquinone 8 => Menaquinol 8 + Glycerone-phosphate  (cytosol)
   Genes: peg_3045

48. Glycerone phosphate phosphohydrolase (alkaline optimum) (rxn00743), EC 3.1.3.1, 3.1.3.2
   Glycerone-phosphate + H2O => Phosphate + H+ + Glycerone  (cytosol)
   Genes: peg_98 and peg_97

49. fumarate reductase (rxn08527), EC 1.3.99.1
   Menaquinol 8 + Fumarate <=> Succinate + Menaquinone 8  (cytosol)
   Genes: peg_1994 and peg_1993 and peg_1996 and peg_1995

50. fumarate reductase (rxn08528), EC 1.3.99.1
   2-Demethylmenaquinol 8 + Fumarate <=> 2-Demethylmenaquinone 8 + Succinate  (cytosol)
   Genes: peg_1994 and peg_1993 and peg_1996 and peg_1995

51. Glycolate oxidase (rxn08657)
   2-Demethylmenaquinone 8 + Glycolate => 2-Demethylmenaquinol 8 + Glyoxalate  (cytosol)
   Genes: peg_2668 and peg_2667 and peg_2666

52. NADH dehydrogenase (demethylmenaquinone-8 & 0 protons) (rxn08976), EC 1.6.5.2, 1.6.5.3
   NADH + H+ + 2-Demethylmenaquinone 8 => NAD + 2-Demethylmenaquinol 8  (cytosol)
   Genes: peg_2229

53. S-adenosylmethione:2-demethylmenaquinone methyltransferase (rxn10094)
   2-Demethylmenaquinone 8 + S-Adenosyl-L-methionine => H+ + S-Adenosyl-homocysteine + Menaquinone 8  (cytosol)
   Genes: peg_458

54. S-adenosyl-L-methionine:cobalt-factor-II C20-methyltransferase (rxn04046), EC 2.1.1.151
   Cobalt-precorrin 2 + S-Adenosyl-L-methionine <=> H+ + S-Adenosyl-homocysteine + Cobalt-precorrin 3  (cytosol)
   Genes: peg_4061

55. Methyltransferase (rxn11944), EC 2.1.1.-
   H+ + 5-Methyltetrahydropteroyltri-L-glutamate + S-Adenosyl-homocysteine <=> Tetrahydropteroyltri-L-glutamate + S-Adenosyl-L-methionine  (cytosol)
   Genes: peg_4116

56. Biotin synthase (rxn08180), EC 2.8.1.6
   Dethiobiotin + S-Adenosyl-L-methionine + S => 5'-Deoxyadenosine + H+ + L-Methionine + BIOT  (cytosol)
   Genes: peg_266

57. Protein synthesis (B. subtilis) (rxn05296)
   0.4928 L-Glutamate + 0.5807 L-Valine + 0.6114 L-Lysine + 0.7723 Glycine + 0.2801 L-Asparagine + 0.5051 L-Alanine + 0.1028 L-Tryptophan + 0.3526 L-Threonine + 0.6555 L-Leucine + 0.1546 L-Histidine + 0.3041 L-Proline + 0.3329 L-Phenylalanine + 0.4091 L-Serine + 0.4928 L-Glutamine + 0.1073 L-Cysteine + 0.3653 L-Arginine + 0.2145 L-Methionine + 0.2801 L-Aspartate + 0.5107 L-Isoleucine + 0.2097 L-Tyrosine <=> Protein  (cytosol)
   Genes: peg_287 and peg_1048 and peg_8 and peg_1167 and peg_3023 and peg_3024 and peg_526 and peg_3020 and peg_1 and peg_524 and peg_2446 and peg_3018 and peg_3019 and peg_3014 and peg_3015 and peg_496 and peg_3016 and peg_58 and peg_3017 and peg_57 and peg_2445 and peg_3010 and peg_491 and peg_3011 and peg_1310 and peg_3012 and peg_54 and peg_3013 and peg_933 and peg_1028 and peg_2997 and peg_2556 and peg_2996 and peg_490 and peg_1309 and peg_3007 and peg_3008 and peg_1307 and peg_3009 and peg_1143 and peg_3003 and peg_1582 and peg_3004 and peg_1581 and peg_3005 and peg_1580 and peg_3006 and peg_2236 and peg_2995 and peg_2994 and peg_3000 and peg_3001 and peg_2992 and peg_3002 and peg_466 and peg_1182 and peg_936 and peg_1216 and peg_1579 and peg_2822 and peg_2744 and peg_2821 and peg_1577 and peg_3036 and peg_3037 and peg_1179 and peg_2069 and peg_3035 and peg_72 and peg_2381 and peg_797 and peg_1170 and peg_1404 and peg_2337 and peg_2458 and peg_2816

58. aminopeptidase (rxn12636)
   met-L-ala-L + H+ + H2O <=> L-Methionine + L-Alanine  (cytosol)
   Genes: peg_1378 or peg_2125 or peg_1403 or peg_2415

59. aminopeptidase (rxn12640)
   ala-L-glu-L + H2O <=> L-Glutamate + L-Alanine  (cytosol)
   Genes: peg_1378 or peg_2125 or peg_1403 or peg_2415

60. 4-Hydroxy-L-glutamate:2-oxoglutarate aminotransferase (rxn02339), EC 2.6.1.23
   2-Oxoglutarate + 4-Hydroxy-L-glutamate <=> 4-Hydroxy-2-oxoglutarate + L-Glutamate  (cytosol)
   Genes: peg_1326 or peg_229

61. (5-Glutamyl)-peptide:amino-acid 5-glutamyltransferase (rxn02792), EC 2.3.2.2
   L-Glutamate + H+ + L-3-Cyanoalanine => CO2 + gamma-Glutamyl-3-aminopropiononitrile + H2O  (cytosol)
   Genes: peg_2921 or peg_2501 or peg_3714

62. 10-Formyltetrahydrofolate:L-glutamate ligase (ADP-forming) (rxn01210), EC 6.3.2.12, 6.3.2.17
   L-Glutamate + 10-Formyltetrahydrofolate + ATP => ADP + Phosphate + H+ + 10-Formyl-THF-L-glutamate  (cytosol)
   Genes: peg_1979

63. Hydrogenobyrinate  <=> Hydrogenobyrinate a,c diamide (rxn11544)
   2 L-Glutamine + Hydrogenobyrinate + 2 ATP + H2O <=> 2 ADP + 2 L-Glutamate + Hydrogenobyrinate diamide + PPi  (cytosol)
   Genes: peg_4055

64. aminopeptidase (rxn12634)
   gly-glu-L + H2O <=> L-Glutamate + Glycine  (cytosol)
   Genes: peg_1378 or peg_2125 or peg_1403 or peg_2415

65. aminopeptidase (rxn12641), EC 3.4.13.18
   L-alanylglycine + H2O <=> Glycine + L-Alanine  (cytosol)
   Genes: peg_1378 or peg_2125 or peg_1403 or peg_2415

66. aminopeptidase (rxn12645)
   gly-asn-L + H2O <=> Glycine + L-Asparagine  (cytosol)
   Genes: peg_1378 or peg_2125 or peg_1403 or peg_2415

67. aminopeptidase (rxn12646), EC 3.4.13.18
   Gly-Gln + H2O <=> L-Glutamine + Glycine  (cytosol)
   Genes: peg_1378 or peg_2125 or peg_1403 or peg_2415

68. Gly-Leu aminopeptidase (rxn12845), EC 3.4.11.2
   Gly-Leu + H2O <=> Glycine + L-Leucine  (cytosol)
   Genes: peg_1378 or peg_2125 or peg_1403 or peg_2415

69. Gly-Phe aminopeptidase (rxn12846), EC 3.4.11.2
   Gly-Phe + H2O <=> Glycine + L-Phenylalanine  (cytosol)
   Genes: peg_1378 or peg_2125 or peg_1403 or peg_2415

70. Gly-Try aminopeptidase (rxn12847), EC 3.4.11.2
   Gly-Tyr + H2O <=> Glycine + L-Tyrosine  (cytosol)
   Genes: peg_1378 or peg_2125 or peg_1403 or peg_2415

71. Gly-Cys aminopeptidase (rxn12844), EC 3.4.11.2
   H2O + Gly-Cys <=> L-Cysteine + Glycine  (cytosol)
   Genes: peg_1378 or peg_2125 or peg_1403 or peg_2415

72. aminopeptidase (rxn12637), EC 3.4.13.18
   gly-asp-L + H2O <=> L-Aspartate + Glycine  (cytosol)
   Genes: peg_1378 or peg_2125 or peg_1403 or peg_2415

73. aminopeptidase (rxn12635), EC 3.4.13.18
   Gly-Met + H2O <=> L-Methionine + Glycine  (cytosol)
   Genes: peg_1378 or peg_2125 or peg_1403 or peg_2415

74. aldehyde dehydrogenase (aminoacetaldehyde, NAD) (rxn05735)
   Aminoacetaldehyde + NAD + H2O <=> NADH + 2 H+ + Glycine  (cytosol)
   Genes: peg_2110 or peg_2350 or peg_3128

75. aminopeptidase (rxn12633), EC 3.4.13.18
   H2O + ala-L-asp-L <=> L-Aspartate + L-Alanine  (cytosol)
   Genes: peg_1378 or peg_2125 or peg_1403 or peg_2415

76. aminopeptidase (rxn12642), EC 3.4.13.18
   H2O + Ala-His <=> L-Alanine + L-Histidine  (cytosol)
   Genes: peg_1378 or peg_2125 or peg_1403 or peg_2415

77. aminopeptidase (rxn12643), EC 3.4.13.18
   Ala-Leu + H2O <=> L-Alanine + L-Leucine  (cytosol)
   Genes: peg_1378 or peg_2125 or peg_1403 or peg_2415

78. aminopeptidase (rxn12644)
   ala-L-Thr-L + H2O <=> L-Alanine + L-Threonine  (cytosol)
   Genes: peg_1378 or peg_2125 or peg_1403 or peg_2415

79. aminopeptidase (rxn12639), EC 3.4.13.18
   H2O + Ala-Gln <=> L-Glutamine + L-Alanine  (cytosol)
   Genes: peg_1378 or peg_2125 or peg_1403 or peg_2415

80. thiazole phosphate synthesis (rxn09310)
   L-Cysteine + 1-deoxy-D-xylulose5-phosphate + ATP + L-Tyrosine => 4-Hydroxy-benzylalcohol + CO2 + L-Alanine + 4-Methyl-5--2-phosphoethyl-thiazole + H2O + AMP + PPi  (cytosol)
   Genes: peg_111 or peg_1019 or peg_109 or peg_3613

81. cysteine synthase (Thiosulfate) (rxn05733), EC 2.5.1.47, 2.5.1.49
   H2S2O3 + O-Acetyl-L-serine + trdrd <=> L-Cysteine + Sulfite + trdox + Acetate  (cytosol)
   Genes: GAP

82. Citrate oxaloacetate-lyase ((pro-3S)-CH2COO- -->acetate) (rxn00265), EC 4.1.3.6
   Citrate <=> Oxaloacetate + Acetate  (cytosol)
   Genes: peg_1999

83. L-phenylalanine,tetrahydrobiopterin:oxygen (rxn04989), EC 1.14.16.1
   O2 + L-Phenylalanine + Tetrahydrobiopterin => 4a-Hydroxytetrahydrobiopterin + L-Tyrosine  (cytosol)
   Genes: peg_3353

84. 4a-hydroxytetrahydrobiopterin hydro-lyase (rxn03236), EC 4.2.1.96
   4a-Hydroxytetrahydrobiopterin <=> Dihydrobiopterin + H2O  (cytosol)
   Genes: peg_3354

85. Glycolate oxidase (rxn08656)
   Glycolate + Menaquinone 8 => Menaquinol 8 + Glyoxalate  (cytosol)
   Genes: peg_2668 and peg_2667 and peg_2666

86. NADH dehydrogenase (menaquinone-8 & 0 protons) (rxn08971), EC 1.6.5.3
   NADH + H+ + Menaquinone 8 => NAD + Menaquinol 8  (cytosol)
   Genes: peg_2229

87. Malate dehydrogenase (menaquinone 8 as acceptor) (rxn08901), EC 1.1.99.16
   L-Malate + Menaquinone 8 => Menaquinol 8 + Oxaloacetate  (cytosol)
   Genes: peg_4254

88. dihydroorotic acid (menaquinone-8) (rxn08336), EC 1.3.3.1
   S-Dihydroorotate + Menaquinone 8 => Menaquinol 8 + Orotate  (cytosol)
   Genes: peg_1619

89. Lysophospholipase L1 (2-acylglycerophosphotidate, n-C14:1) (periplasm) (rxn08798), EC 3.1.1.5
   1-tetradec-7-enoyl-sn-glycerol 3-phosphate + H2O <=> Glycerol-3-phosphate + H+ + tetradecenoate  (cytosol)
   Genes: peg_3344

90. glycerol-3-phosphate acyltransferase (C18:0) (rxn08551), EC 2.3.1.15
   Glycerol-3-phosphate + Octadecanoyl-ACP => ACP + 1-octadecanoyl-sn-glycerol 3-phosphate  (cytosol)
   Genes: peg_2546 and peg_1049

91. 2-methylbutanoyl-CoA:[acyl-carrier-protein] transferase (rxn05358), EC 2.3.1.0
   ACP + 2-Methylbutyryl-CoA <=> CoA + 2-methylbutyryl-ACP  (cytosol)
   Genes: peg_1051

92. 4-methyl-3-oxo-hexanoyl-ACP:malonyl-[acyl-carrier-protein] C-acyltransferase (decarboxylating) (rxn05359), EC 2.3.1.0
   H+ + 2-methylbutyryl-ACP + Malonyl-acyl-carrierprotein- => ACP + CO2 + 4-methyl-3-oxo-hexanoyl-ACP  (cytosol)
   Genes: peg_1054 and peg_1050

93. 3-methylbutanoyl-CoA:[acyl-carrier-protein] transferase (rxn05383), EC 2.3.1.0
   ACP + Isovaleryl-CoA <=> CoA + isovaleryl-ACP  (cytosol)
   Genes: peg_1051

94. 3-methylbutanoyl-ACP:malonyl-[acyl-carrier-protein] C-acyltransferase (decarboxylating) (rxn05384), EC 2.3.1.0
   H+ + isovaleryl-ACP + Malonyl-acyl-carrierprotein- => 5-methyl-3-oxo-hexanoyl-ACP + ACP + CO2  (cytosol)
   Genes: peg_1054 and peg_1050

95. 14-methyl-hexa-decanoyl-ACP:[acyl-carrier-protein] transferase (rxn05452), EC 2.3.1.0
   CoA + 14-methyl-hexa-decanoyl-ACP <=> ACP + fa12coa  (cytosol)
   Genes: peg_1051

96. anteisoheptadecanoyl-1-acylglycerol-3-phosphate O-acyltransferase (rxn10215), EC 2.3.1.51
   fa12coa + 1-anteisoheptadecanoyl-sn-glycerol 3-phosphate => 1,2-dianteisoheptadecanoyl-sn-glycerol 3-phosphate + CoA  (cytosol)
   Genes: peg_680

97. anteisoheptadecanoyl-phosphatidate cytidylyltransferase (rxn10221), EC 2.7.7.41
   1,2-dianteisoheptadecanoyl-sn-glycerol 3-phosphate + CTP <=> CDP-1,2-dianteisoheptadecanoylglycerol + PPi  (cytosol)
   Genes: peg_1409

98. anteisoheptadecanoyl-CDPdiacylglycerol-serine O-phosphatidyltransferase (rxn10227), EC 2.7.8.8
   L-Serine + CDP-1,2-dianteisoheptadecanoylglycerol => H+ + Dianteisoheptadecanoylphosphatidylserine + CMP  (cytosol)
   Genes: peg_2073

99. anteisoheptadecanoyl-phosphatidylserine decarboxylase (rxn10233), EC 4.1.1.65
   2 H+ + Dianteisoheptadecanoylphosphatidylserine <=> CO2 + Dianteisoheptadecanoylphosphatidylethanolamine  (cytosol)
   Genes: peg_2074

100. anteisoheptadecanoyl-CDPdiacylglycerol:sn-glycerol-3-phosphate 3-phosphatidyltransferase (rxn10260), EC 2.7.8.5
   Glycerol-3-phosphate + CDP-1,2-dianteisoheptadecanoylglycerol <=> CMP + Dianteisoheptadecanoylphosphatidylglycerophosphate  (cytosol)
   Genes: peg_1072

101. anteisoheptadecanoyl-Phosphatidylglycerophosphate phosphohydrolase (rxn10266), EC 3.1.3.27
   H2O + Dianteisoheptadecanoylphosphatidylglycerophosphate => Phosphate + H+ + Dianteisoheptadecanoylphosphatidylglycerol  (cytosol)
   Genes: peg_2769

102. anteisoheptadecanoyl-Diacylglycerol kinase (rxn10254), EC 2.7.1.107
   1,2-Dianteisoheptadecanoyl-sn-glycerol + ATP <=> 1,2-dianteisoheptadecanoyl-sn-glycerol 3-phosphate + ADP  (cytosol)
   Genes: peg_2085

103. anteisoheptadecanoyl-glycerol-3-phosphate O-acyltransferase (rxn10206), EC 2.3.1.15
   Glycerol-3-phosphate + fa12coa => CoA + 1-anteisoheptadecanoyl-sn-glycerol 3-phosphate  (cytosol)
   Genes: peg_2546 and peg_1049

104. 13-methyl-tetra-decanoyl-ACP:[acyl-carrier-protein] transferase (rxn05453), EC 2.3.1.0
   CoA + 13-methyl-tetra-decanoyl-ACP <=> ACP + fa3coa  (cytosol)
   Genes: peg_1051

105. isopentadecanoyl-1-acylglycerol-3-phosphate O-acyltransferase (rxn10217), EC 2.3.1.51
   1-isopentadecanoyl-sn-glycerol 3-phosphate + fa3coa => CoA + 1,2-diisopentadecanoyl-sn-glycerol 3-phosphate  (cytosol)
   Genes: peg_680

106. isopentadecanoyl-phosphatidate cytidylyltransferase (rxn10223), EC 2.7.7.41
   CTP + 1,2-diisopentadecanoyl-sn-glycerol 3-phosphate <=> CDP-1,2-diisopentadecanoylglycerol + PPi  (cytosol)
   Genes: peg_1409

107. isopentadecanoyl-CDPdiacylglycerol-serine O-phosphatidyltransferase (rxn10229), EC 2.7.8.8
   L-Serine + CDP-1,2-diisopentadecanoylglycerol => H+ + CMP + Diisopentadecanoylphosphatidylserine  (cytosol)
   Genes: peg_2073

108. isopentadecanoyl-phosphatidylserine decarboxylase (rxn10235), EC 4.1.1.65
   2 H+ + Diisopentadecanoylphosphatidylserine <=> CO2 + Diisopentadecanoylphosphatidylethanolamine  (cytosol)
   Genes: peg_2074

109. isopentadecanoyl-CDPdiacylglycerol:sn-glycerol-3-phosphate 3-phosphatidyltransferase (rxn10262), EC 2.7.8.5
   Glycerol-3-phosphate + CDP-1,2-diisopentadecanoylglycerol <=> Diisopentadecanoylphosphatidylglycerophosphate + CMP  (cytosol)
   Genes: peg_1072

110. isopentadecanoyl-Phosphatidylglycerophosphate phosphohydrolase (rxn10268), EC 3.1.3.27
   Diisopentadecanoylphosphatidylglycerophosphate + H2O => Phosphate + H+ + Diisopentadecanoylphosphatidylglycerol  (cytosol)
   Genes: peg_2769

111. isopentadecanoyl-Diacylglycerol kinase (rxn10256), EC 2.7.1.107
   1,2-Diisopentadecanoyl-sn-glycerol + ATP <=> ADP + 1,2-diisopentadecanoyl-sn-glycerol 3-phosphate  (cytosol)
   Genes: peg_2085

112. isopentadecanoyl-glycerol-3-phosphate O-acyltransferase (rxn10208), EC 2.3.1.15
   Glycerol-3-phosphate + fa3coa => 1-isopentadecanoyl-sn-glycerol 3-phosphate + CoA  (cytosol)
   Genes: peg_2546 and peg_1049

113. 15-methyl-hexa-decanoyl-ACP:[acyl-carrier-protein] transferase (rxn05454), EC 2.3.1.0
   CoA + 15-methyl-hexa-decanoyl-ACP <=> ACP + fa11coa  (cytosol)
   Genes: peg_1051

114. isoheptadecanoyl-1-acylglycerol-3-phosphate O-acyltransferase (rxn10214), EC 2.3.1.51
   fa11coa + 1-isoheptadecanoyl-sn-glycerol 3-phosphate => 1,2-diisoheptadecanoyl-sn-glycerol 3-phosphate + CoA  (cytosol)
   Genes: peg_680

115. isoheptadecanoyl-phosphatidate cytidylyltransferase (rxn10220), EC 2.7.7.41
   1,2-diisoheptadecanoyl-sn-glycerol 3-phosphate + CTP <=> CDP-1,2-diisoheptadecanoylglycerol + PPi  (cytosol)
   Genes: peg_1409

116. isoheptadecanoyl-CDPdiacylglycerol-serine O-phosphatidyltransferase (rxn10226), EC 2.7.8.8
   L-Serine + CDP-1,2-diisoheptadecanoylglycerol => H+ + CMP + Diisoheptadecanoylphosphatidylserine  (cytosol)
   Genes: peg_2073

117. isoheptadecanoyl-phosphatidylserine decarboxylase (rxn10232), EC 4.1.1.65
   2 H+ + Diisoheptadecanoylphosphatidylserine <=> CO2 + Diisoheptadecanoylphosphatidylethanolamine  (cytosol)
   Genes: peg_2074

118. isoheptadecanoyl-CDPdiacylglycerol:sn-glycerol-3-phosphate 3-phosphatidyltransferase (rxn10259), EC 2.7.8.5
   Glycerol-3-phosphate + CDP-1,2-diisoheptadecanoylglycerol <=> Diisoheptadecanoylphosphatidylglycerophosphate + CMP  (cytosol)
   Genes: peg_1072

119. isoheptadecanoyl-Phosphatidylglycerophosphate phosphohydrolase (rxn10265), EC 3.1.3.27
   Diisoheptadecanoylphosphatidylglycerophosphate + H2O => Diisoheptadecanoylphosphatidylglycerol + Phosphate + H+  (cytosol)
   Genes: peg_2769

120. isoheptadecanoyl-Diacylglycerol kinase (rxn10253), EC 2.7.1.107
   ATP + 1,2-Diisoheptadecanoyl-sn-glycerol <=> 1,2-diisoheptadecanoyl-sn-glycerol 3-phosphate + ADP  (cytosol)
   Genes: peg_2085

121. isoheptadecanoyl-glycerol-3-phosphate O-acyltransferase (rxn10205), EC 2.3.1.15
   Glycerol-3-phosphate + fa11coa => CoA + 1-isoheptadecanoyl-sn-glycerol 3-phosphate  (cytosol)
   Genes: peg_2546 and peg_1049

122. 12-methyl-tridecanoyl-ACP:[acyl-carrier-protein] transferase (rxn05455), EC 2.3.1.0
   CoA + 12-methyl-tridecanoyl-ACP <=> fa1coa + ACP  (cytosol)
   Genes: peg_1051

123. isotetradecanoyl-1-acylglycerol-3-phosphate O-acyltransferase (rxn10216), EC 2.3.1.51
   fa1coa + 1-isotetradecanoyl-sn-glycerol 3-phosphate => CoA + 1,2-diisotetradecanoyl-sn-glycerol 3-phosphate  (cytosol)
   Genes: peg_680

124. isotetradecanoyl-phosphatidate cytidylyltransferase (rxn10222), EC 2.7.7.41
   1,2-diisotetradecanoyl-sn-glycerol 3-phosphate + CTP <=> CDP-1,2-diisotetradecanoylglycerol + PPi  (cytosol)
   Genes: peg_1409

125. isotetradecanoyl-CDPdiacylglycerol-serine O-phosphatidyltransferase (rxn10228), EC 2.7.8.8
   CDP-1,2-diisotetradecanoylglycerol + L-Serine => H+ + Diisotetradecanoylphosphatidylserine + CMP  (cytosol)
   Genes: peg_2073

126. isotetradecanoyl-phosphatidylserine decarboxylase (rxn10234), EC 4.1.1.65
   2 H+ + Diisotetradecanoylphosphatidylserine <=> CO2 + Diisotetradecanoylphosphatidylethanolamine  (cytosol)
   Genes: peg_2074

127. isotetradecanoyl-CDPdiacylglycerol:sn-glycerol-3-phosphate 3-phosphatidyltransferase (rxn10261), EC 2.7.8.5
   Glycerol-3-phosphate + CDP-1,2-diisotetradecanoylglycerol <=> Diisotetradecanoylphosphatidylglycerophosphate + CMP  (cytosol)
   Genes: peg_1072

128. isotetradecanoyl-Phosphatidylglycerophosphate phosphohydrolase (rxn10267), EC 3.1.3.27
   Diisotetradecanoylphosphatidylglycerophosphate + H2O => Phosphate + H+ + Diisotetradecanoylphosphatidylglycerol  (cytosol)
   Genes: peg_2769

129. isotetradecanoyl-Diacylglycerol kinase (rxn10255), EC 2.7.1.107
   1,2-Diisotetradecanoyl-sn-glycerol + ATP <=> ADP + 1,2-diisotetradecanoyl-sn-glycerol 3-phosphate  (cytosol)
   Genes: peg_2085

130. isotetradecanoyl-glycerol-3-phosphate O-acyltransferase (rxn10207), EC 2.3.1.15
   Glycerol-3-phosphate + fa1coa => CoA + 1-isotetradecanoyl-sn-glycerol 3-phosphate  (cytosol)
   Genes: peg_2546 and peg_1049

131. 12-methyl-tetra-decanoyl-ACP:[acyl-carrier-protein] transferase (rxn05451), EC 2.3.1.0
   CoA + 12-methyl-tetra-decanoyl-ACP <=> ACP + fa4coa  (cytosol)
   Genes: peg_1051

132. anteisopentadecanoyl-1-acylglycerol-3-phosphate O-acyltransferase (rxn10218), EC 2.3.1.51
   1-anteisopentadecanoyl-sn-glycerol 3-phosphate + fa4coa => CoA + 1,2-dianteisopentadecanoyl-sn-glycerol 3-phosphate  (cytosol)
   Genes: peg_680

133. anteisopentadecanoyl-phosphatidate cytidylyltransferase (rxn10224), EC 2.7.7.41
   1,2-dianteisopentadecanoyl-sn-glycerol 3-phosphate + CTP <=> CDP-1,2-dianteisopentadecanoylglycerol + PPi  (cytosol)
   Genes: peg_1409